Model Exported from COBRA Toolbox (emilpaulitz/PCM): MetaCyc:L-methionine biosynthesis II
Organism: Arabidopsis thaliana
4 reactions and 6 genes.

reaction | equation | compartment | EC | gene rule | PMID
5-Methyltetrahydropteroyltri-L-glutamate:L-homocysteine S-methyltransferase | Homocysteine + 5-Methyltetrahydropteroyltri-L-glutamate => L-Methionine + Tetrahydropteroyltri-L-glutamate | chloroplast | 2.1.1.14 | LOC120071349 or lcl_NC_052350.1_prot_XP_038879499.1_1694 or lcl_NC_052359.1_prot_XP_038904556.1_2865 or lcl_NC_052359.1_prot_XP_038904797.1_1563 | -
H-Ser kinase | Adenosine 5-triphosphate + Homoserine => Adenosine 5-diphosphate + H+, proton + O-Phosphohomoserine | chloroplast | 2.7.1.39 | LOC120078761 | -
R11100 | Dehydroalanine => 2-Iminopropanoate | chloroplast | 4.1.99.1, 4.1.99.2, 4.3.1.17, 4.3.3.8 | P25306 | -
2-iminopropanoate aminohydrolase | H2O, water + 2-Iminopropanoate => Ammonia + Pyruvate | chloroplast | 3.5.99.10, 4.1.99.1, 4.1.99.2, 4.3.1.17 | P25306 | -